BiGGr 562_22334: Folate Metabolism
Organism: Escherichia coli (genome 562.22334)
7 reactions and 8 genes.
The model file names no subsystems; reactions are grouped by the subsystem or pathway that their identifiers have in BiGG, VMH, KEGG or MetaCyc, so a group may be only a fragment of its pathway.

1. Glycolaldehyde dehydrogenase, EC 1.2.1.21
   (Z)-1,2-ethenediol + H2O + NAD(1-) → glycolate + 2 hydron + NADH(2-)  (cytosol)
   Genes: ECAIKINI_00219

2. methenyltetrahydrofolate cyclohydrolase, EC 1.5.1.15, 3.5.4.9
   H2O + (6R)-5,10-methenyltetrahydrofolate ⇌ (6R)-10-formyltetrahydrofolate(2-) + hydron  (cytosol)
   Genes: ECAIKINI_03887
   Rhea 23700

3. formyltetrahydrofolate deformylase, EC 3.5.1.10
   (6R)-10-formyltetrahydrofolate(2-) + H2O → formate + hydron + (6S)-5,6,7,8-tetrahydrofolate(2-)  (cytosol)
   Genes: ECAIKINI_04647
   Rhea 19833

4. formate-tetrahydrofolate ligase, EC 6.3.4.3
   ATP(4-) + formate + (6S)-5,6,7,8-tetrahydrofolate(2-) → (6R)-10-formyltetrahydrofolate(2-) + ADP(3-) + phosphate  (cytosol)
   Rhea 20221

5. Glycine Cleavage System, EC 1.4.4.2, 1.8.1.4, 2.1.2.10
   glycine + NAD(1-) + (6S)-5,6,7,8-tetrahydrofolate(2-) → CO2 + (6R)-5,10-methylenetetrahydrofolate(2-) + NADH(2-) + ammonium  (cytosol)
   Genes: ECAIKINI_01776 and ECAIKINI_01775 and ECAIKINI_03444 and ECAIKINI_01777
   Rhea 27758

6. methylenetetrahydrofolate dehydrogenase (NADP), EC 1.5.1.5
   (6R)-5,10-methylenetetrahydrofolate(2-) + NADP(3-) ⇌ (6R)-5,10-methenyltetrahydrofolate + NADPH(4-)  (cytosol)
   Genes: ECAIKINI_03887
   Rhea 22812

7. Aminomethyltransferase, EC 2.1.2.10
   H2O + (6R)-5,10-methenyltetrahydrofolate → (6S)-5-formyltetrahydrofolate(2-) + hydron  (cytosol)
   Genes: ECAIKINI_01389
   Rhea 34767

Genes: ECAIKINI_04647, ECAIKINI_01776, ECAIKINI_01775, ECAIKINI_03444, ECAIKINI_01777, ECAIKINI_03887, ECAIKINI_00219, ECAIKINI_01389